One subsystem of SRR9220472.asm1 (Gibbons-Lab/2021_microbiome_course_data), a genome-scale metabolic model of an organism or community that the file does not name: 24 reactions.
The model file names no subsystems; reactions are grouped by the subsystem or pathway that their identifiers have in BiGG, VMH, KEGG or MetaCyc, so a group may be only a fragment of its pathway.

- 1,4-alpha-D-glucan [extracellular space] → 1,4-alpha-D-glucan [periplasm]. 1,4-alpha-D-glucan transport via diffusion (extracellular to periplasm) irreversible (EC 2.4.1.161), no gene assigned.
- 2,5-diketo-D-gluconate [extracellular space] ⇌ 2,5-diketo-D-gluconate [periplasm]. 2 5 diketo D gluconate transport via diffusion  extracellular to periplasm, no gene assigned.
- 3-Oxoadipate [extracellular space] ⇌ 3-Oxoadipate [periplasm]. 3OXOADPt LPAREN ex RPAREN, no gene assigned.
- 3,4-Dihydroxybenzoate [extracellular space] ⇌ 3,4-Dihydroxybenzoate [periplasm]. Protocatechuate outher membrane transport, no gene assigned.
- 4-Hydroxybenzoate [extracellular space] ⇌ 4-Hydroxybenzoate [periplasm]. 4-Hydroxybenzoate transport (extracellular), no gene assigned.
- 4 Oxopentanoate [extracellular space] ⇌ 4 Oxopentanoate [periplasm]. 4 Oxopentanoate transport via diffusion, no gene assigned.
- Adenosine [extracellular space] ⇌ Adenosine [periplasm]. Adenosine transport via diffusion (extracellular to periplasm), no gene assigned.
- Benzyl alcohol [periplasm] ⇌ Benzyl alcohol [extracellular space]. Benzyl alcohol transport via diffusion (extraorganism to periplasm), no gene assigned.
- Carbon monoxide [extracellular space] ⇌ Carbon monoxide [periplasm]. Co transport via diffusion (extracellular to periplasm), spontaneous (no gene).
- Creatine cytosol [extracellular space] ⇌ Creatine cytosol [periplasm]. Creatine transport via diffusion  extracellular to periplasm, no gene assigned.
- Creatinine [extracellular space] ⇌ Creatinine [periplasm]. Creatinine transport via diffusion  extracellular to periplasm, no gene assigned.
- Fe(III)dicitrate [extracellular space] + H+ [periplasm] → Fe(III)dicitrate [periplasm] + H+ [cytosol]. Ferric-dicitrate transport via ton system (extracellular), no gene assigned.
- Fe-enterobactin [extracellular space] + H+ [periplasm] → Fe-enterobactin [periplasm] + H+ [cytosol]. Fe-enterobactin transport via ton system (extracellular), no gene assigned.
- Glutarate [extracellular space] ⇌ Glutarate [periplasm]. Glutarate transport via diffusion  extracellular to periplasm, no gene assigned.
- Bicarbonate [extracellular space] ⇌ Bicarbonate [periplasm]. Bicarbonate transport via diffusion (extracellular to periplasm), no gene assigned.
- Maltose [extracellular space] → Maltose [periplasm]. MaltoseMaltotriose transport via diffusion (extracellular to periplasm) irreversible, no gene assigned.
- Phenylethyl alcohol [extracellular space] ⇌ Phenylethyl alcohol [periplasm]. Phenylethanol transport difusion, no gene assigned.
- 3 hydroxydecanoic acid [periplasm] ⇌ 3 hydroxydecanoic acid [extracellular space]. R 3 Hydroxy acid transport diffusion C100  extracellular to periplasm, no gene assigned.
- 3 Hydroxy 4Z decenic acid [periplasm] ⇌ 3 Hydroxy 4Z decenic acid [extracellular space]. R 3 Hydroxy acid transport diffusion C101  extracellular to periplasm, no gene assigned.
- 3 Hydroxytetradecanoic acid [periplasm] ⇌ 3 Hydroxytetradecanoic acid [extracellular space]. R 3 Hydroxy acid transport diffusion C140  extracellularperiplasm, no gene assigned.
- 3 hydroxyoctanoic acid [periplasm] ⇌ 3 hydroxyoctanoic acid [extracellular space]. R 3 Hydroxy acid transport diffusion C80  extracellular to periplasm, no gene assigned.
- H+ [periplasm] + Salmochelin-S4-Fe-III [extracellular space] → H+ [cytosol] + Salmochelin-S4-Fe-III [periplasm]. Salmochelin S4 Fe III transport via ton system extracellular, no gene assigned.
- 2 4 6 Trinitrotoluene [extracellular space] → 2 4 6 Trinitrotoluene [periplasm]. Trinitrotoluene transport via diffusion  extracellular to periplasm  irreversible, no gene assigned.
- Uridine [extracellular space] ⇌ Uridine [periplasm]. Uridine transport via diffusion (extracellular to periplasm), no gene assigned.

Subsystem: Transport, Outer Membrane